One subsystem of AGORA2 Salmonella enterica subsp enterica serovar Agona str 72 A 52, a genome-scale metabolic model of Salmonella enterica subsp enterica serovar Agona str 72 A 52, version 2.01: 8 reactions and 18 genes.

- 4-Aminobutanal + Water + Nicotinamide adenine dinucleotide -> 4-Aminobutanoate + 2 proton + Nicotinamide adenine dinucleotide - reduced in the cytosol. Aminobutyraldehyde Dehydrogenase (EC 1.2.1.-, 1.2.1.19, 1.2.1.3), encoded by (SA72_RS08820 or WP_001097674.1 or WP_000985847.1 or WP_001075642.1 or WP_000153505.1 or WP_000183988.1) or SA72_RS14575 or (WP_000799940.1 or WP_001289141.1 or SA72_RS11225).
- 4-Aminobutanal + Water + Nicotinamide adenine dinucleotide phosphate <-> 4-Aminobutanoate + 2 proton + Nicotinamide adenine dinucleotide phosphate - reduced in the cytosol. 4-Aminobutyraldehyde:nad[c]+ oxidoreductase (EC 1.2.1.3), encoded by WP_000183988.1 or WP_001097674.1 or SA72_RS08820 or WP_000153505.1 or WP_000985847.1 or WP_001075642.1.
- L-aspartate + proton -> beta-alanine + Carbon dioxide in the cytosol. Aspartate 1-Decarboxylase (EC 4.1.1.11, 4.1.1.15), encoded by 1265674.3.3681.peg.
- Anserine + Water <-> 3-Methylhistidine + beta-alanine in the cytosol. beta-Alanyl-N(pai)-methyl-L-histidine hydrolase, encoded by WP_000444529.1.
- beta-Alanopine + Water + Nicotinamide adenine dinucleotide <-> beta-alanine + proton + Nicotinamide adenine dinucleotide - reduced + Pyruvate in the cytosol. N-(D-1-carboxyethyl)-beta-alanine:NAD+ oxidoreductase(beta-alanine-forming), encoded by SA72_RS09335 or WP_000624379.1.
- Water + N-Acetyl-beta-alanine <-> Acetate + beta-alanine in the cytosol. N-Acetyl-beta-alanine amidohydrolase, encoded by SA72_RS26185 or WP_000271186.1.
- beta-Alanyl-CoA <-> proton + Ammonium + acryloyl-CoA(4-) in the cytosol. beta-Alanyl-CoA cmmonia-lyase, encoded by WP_010835126.1 or SA72_RS20870.
- beta-Aminopropion aldehyde + Water + Nicotinamide adenine dinucleotide -> beta-alanine + 2 proton + Nicotinamide adenine dinucleotide - reduced in the cytosol. Beta-Aminopropion Aldehyde:NAD+ Oxidoreductase, encoded by WP_001097674.1 or SA72_RS08820 or WP_000153505.1 or WP_001075642.1 or WP_000985847.1 or WP_000183988.1.

Subsystem: Beta-alanine metabolism